# Fluorobenzoate degradation - Metallosphaera sedula MJ1HA
KEGG pathway memj00364
Organism: Metallosphaera sedula MJ1HA (Prokaryotes > Archaea > Thermoproteota > Metallosphaera)
Genes are placed on KEGG's reference pathway by orthology. The organism may not use every step.
Class: Metabolism > Xenobiotics biodegradation and metabolism

Reactions:
  2-Bromomaleylacetate => 2-Maleylacetate. 2-Bromomaleylacetate + NADH + H+ <=> 2-Maleylacetate + NAD+ + Bromide (R07781, EC 1.3.1.32). Catalysed by maleylacetate reductase: MJ1HA_1189.
  5-Fluoromuconolactone => 2-Maleylacetate. 5-Fluoromuconolactone + H2O <=> 2-Maleylacetate + Hydrofluoric acid (R08120, EC 3.1.1.45). Catalysed by carboxymethylenebutenolidase: MJ1HA_1489.
  4-Fluoromuconolactone => 2-Maleylacetate. 4-Fluoromuconolactone + H2O <=> 2-Maleylacetate + Hydrofluoric acid (R08121, EC 3.1.1.45). Catalysed by carboxymethylenebutenolidase: MJ1HA_1489.
